SRR22360830_bin.16 (ParkinsonLab/Chicken_microbiome): purine nucleobases degradation II (anaerobic)
Organism: an organism or community that the file does not name
5 reactions and 3 genes.

reaction | equation | compartment | EC | gene rule | PMID
acetyl-CoA:phosphate acetyltransferase | Phosphate + Acetyl-CoA <=> CoA + Acetylphosphate | cytosol | 2.3.1.8 | k141_115328_3180_2296 | -
5,10-methylenetetrahydrofolate:NADP+ oxidoreductase | NADP + 5-10-Methylenetetrahydrofolate <=> NADPH + 5-10-Methenyltetrahydrofolate | cytosol | 1.5.1.5 | k141_48574_903_1748 | -
5,10-Methenyltetrahydrofolate 5-hydrolase(decyclizing) | H2O + 5-10-Methenyltetrahydrofolate <=> H+ + 10-Formyltetrahydrofolate | cytosol | 3.5.4.9 | k141_48574_903_1748 | -
5,10-Methylenetetrahydrofolate:glycine hydroxymethyltransferase | H2O + Glycine + 5-10-Methylenetetrahydrofolate <=> L-Serine + Tetrahydrofolate | cytosol | 2.1.2.1 | k141_26345_8_688 | -
5,10-methylenetetrahydromethanopterin:glycine hydroxymethyltransferase | L-Serine + H4MPT => H2O + Glycine + 5,10-Methylenetetrahydromethanopterin | cytosol | 2.1.2.1 | k141_26345_8_688 | - Closed in the default model.

Genes: k141_115328_3180_2296, k141_26345_8_688, k141_48574_903_1748